One subsystem of Published model iSO783, a genome-scale metabolic model of Shewanella oneidensis MR-1: 1 reaction and 1 gene.
The model file names no subsystems; reactions are grouped by the subsystem or pathway that their identifiers have in BiGG, VMH, KEGG or MetaCyc, so a group may be only a fragment of its pathway.

- 2mecdp + nadh -> h2mb4p + h2o + nad in the cytoplasm. 2C-methyl-D-erythritol 2,4 cyclodiphosphate dehydratase, encoded by SO3312.

Subsystem: Polyprenyl Metabolism